Transport, periplasmatic in Escherichia coli 2730350 (part 2 of 5)
Subsystem of AGORA2 Escherichia coli 2730350, a genome-scale metabolic model of Escherichia coli 2730350, version 2.01. It holds 1162 reactions.

217. Glucuronate transport in via proton symport AM1c-glucuronide (cyclosporine), periplasmatic
   AM1c-glucuronide (cyclosporine) [periplasm] + H+ [periplasm] -> AM1c-glucuronide (cyclosporine) [cytosol] + H+ [cytosol]

218. N-(4-Hydroxyphenyl)Propanamide Glucuronide (AM5 Glucuronide) diffusion extracellular to periplasm
   N-(4-Hydroxyphenyl)Propanamide Glucuronide (AM5 Glucuronide) [extracellular space] <-> N-(4-Hydroxyphenyl)Propanamide Glucuronide (AM5 Glucuronide) [periplasm]

219. Glucuronate transport in via proton symport N-(4-Hydroxyphenyl)Propanamide Glucuronide (AM5 Glucuronide), periplasmatic
   N-(4-Hydroxyphenyl)Propanamide Glucuronide (AM5 Glucuronide) [periplasm] + H+ [periplasm] -> N-(4-Hydroxyphenyl)Propanamide Glucuronide (AM5 Glucuronide) [cytosol] + H+ [cytosol]

220. beta-glucuronidase reaction product export N-(4-Hydroxyphenyl)Propanamide (AM5), periplasmatic
   N-(4-Hydroxyphenyl)Propanamide (AM5) [cytosol] -> N-(4-Hydroxyphenyl)Propanamide (AM5) [periplasm]

221. N-(4-Hydroxyphenyl)Propanamide (AM5) diffusion extracellular to periplasm
   N-(4-Hydroxyphenyl)Propanamide (AM5) [extracellular space] <-> N-(4-Hydroxyphenyl)Propanamide (AM5) [periplasm]

222. Desmethylnoralfentanil Glucuronide (AM6 Glucuronide) diffusion extracellular to periplasm
   Desmethylnoralfentanil Glucuronide (AM6 Glucuronide) [extracellular space] <-> Desmethylnoralfentanil Glucuronide (AM6 Glucuronide) [periplasm]

223. Glucuronate transport in via proton symport Desmethylnoralfentanil Glucuronide (AM6 Glucuronide), periplasmatic
   Desmethylnoralfentanil Glucuronide (AM6 Glucuronide) [periplasm] + H+ [periplasm] -> Desmethylnoralfentanil Glucuronide (AM6 Glucuronide) [cytosol] + H+ [cytosol]

224. beta-glucuronidase reaction product export Desmethylnoralfentanil (AM6), periplasmatic
   Desmethylnoralfentanil (AM6) [cytosol] -> Desmethylnoralfentanil (AM6) [periplasm]

225. Desmethylnoralfentanil (AM6) diffusion extracellular to periplasm
   Desmethylnoralfentanil (AM6) [extracellular space] <-> Desmethylnoralfentanil (AM6) [periplasm]

226. Carboxylamiodarone Glucuronide (M19) diffusion extracellular to periplasm
   Carboxylamiodarone Glucuronide (M19) [extracellular space] <-> Carboxylamiodarone Glucuronide (M19) [periplasm]

227. Glucuronate transport in via proton symport Carboxylamiodarone Glucuronide (M19), periplasmatic
   Carboxylamiodarone Glucuronide (M19) [periplasm] + H+ [periplasm] -> Carboxylamiodarone Glucuronide (M19) [cytosol] + H+ [cytosol]

228. beta-glucuronidase reaction product export Carboxylamiodarone (M12), periplasmatic
   Carboxylamiodarone (M12) [cytosol] -> Carboxylamiodarone (M12) [periplasm]

229. Carboxylamiodarone (M12) diffusion extracellular to periplasm
   Carboxylamiodarone (M12) [extracellular space] <-> Carboxylamiodarone (M12) [periplasm]

230. Amiodarone Glucuronide (M16) diffusion extracellular to periplasm
   Amiodarone Glucuronide (M16) [extracellular space] <-> Amiodarone Glucuronide (M16) [periplasm]

231. Glucuronate transport in via proton symport Amiodarone Glucuronide (M16), periplasmatic
   Amiodarone Glucuronide (M16) [periplasm] + H+ [periplasm] -> Amiodarone Glucuronide (M16) [cytosol] + H+ [cytosol]

232. beta-glucuronidase reaction product export Amiodarone, periplasmatic
   Amiodarone [cytosol] -> Amiodarone [periplasm]

233. Amiodarone diffusion extracellular to periplasm
   Amiodarone [extracellular space] <-> Amiodarone [periplasm]

234. Amantadine M6 Glucuronide diffusion extracellular to periplasm
   Amantadine M6 Glucuronide [extracellular space] <-> Amantadine M6 Glucuronide [periplasm]

235. Glucuronate transport in via proton symport Amantadine M6 Glucuronide, periplasmatic
   Amantadine M6 Glucuronide [periplasm] + H+ [periplasm] -> Amantadine M6 Glucuronide [cytosol] + H+ [cytosol]

236. beta-glucuronidase reaction product export Oxidation Product Of M3 M6, periplasmatic
   Oxidation Product Of M3 M6 [cytosol] -> Oxidation Product Of M3 M6 [periplasm]

237. Oxidation Product Of M3 M6 diffusion extracellular to periplasm
   Oxidation Product Of M3 M6 [extracellular space] <-> Oxidation Product Of M3 M6 [periplasm]

238. 4-Aminobenzoylglycine Glucuronide diffusion extracellular to periplasm
   4-Aminobenzoylglycine Glucuronide [extracellular space] <-> 4-Aminobenzoylglycine Glucuronide [periplasm]

239. Glucuronate transport in via proton symport 4-Aminobenzoylglycine Glucuronide, periplasmatic
   4-Aminobenzoylglycine Glucuronide [periplasm] + H+ [periplasm] -> 4-Aminobenzoylglycine Glucuronide [cytosol] + H+ [cytosol]

240. beta-glucuronidase reaction product export 4-Aminobenzoylglycine, periplasmatic
   4-Aminobenzoylglycine [cytosol] -> 4-Aminobenzoylglycine [periplasm]

241. 4-Aminobenzoylglycine diffusion extracellular to periplasm
   4-Aminobenzoylglycine [extracellular space] <-> 4-Aminobenzoylglycine [periplasm]

242. 7-Amino Nitrozepam diffusion extracellular to periplasm
   7-Amino Nitrozepam [extracellular space] <-> 7-Amino Nitrozepam [periplasm]

243. L-arabinose diffusion extracellular to periplasm
   L-arabinose [extracellular space] <-> L-arabinose [periplasm]

244. L-arabinose transport via ABC system, periplasmatic, EC 3.6.3.17
   L-arabinose [periplasm] + ATP [cytosol] + H2O [cytosol] -> ADP [cytosol] + L-arabinose [cytosol] + H+ [cytosol] + phosphate [cytosol]

245. Arbutin diffusion extracellular to periplasm
   Arbutin [extracellular space] <-> Arbutin [periplasm]

246. arbutin transport via PEP:Pyr PTS, periplasmatic
   Arbutin [periplasm] + Phosphoenolpyruvate [cytosol] -> Arbutin 6-phosphate [cytosol] + Pyruvate [cytosol]

247. L-arginine diffusion extracellular to periplasm
   L-arginine [extracellular space] <-> L-arginine [periplasm]

248. Y+Lat2 Utilized Transport, periplasmatic
   L-arginine [periplasm] + Ornithine [cytosol] <-> L-arginine [cytosol] + Ornithine [periplasm]

249. ornithine transport via ABC system, periplasmatic, EC 3.6.3.21
   ATP [cytosol] + H2O [cytosol] + Ornithine [periplasm] -> ADP [cytosol] + H+ [cytosol] + Ornithine [cytosol] + phosphate [cytosol]

250. putrescine/ornithine antiporter, periplasmatic
   Ornithine [cytosol] + Putrescine [periplasm] <-> Ornithine [periplasm] + Putrescine [cytosol]

251. Ornithine diffusion extracellular to periplasm
   Ornithine [extracellular space] <-> Ornithine [periplasm]

252. putrescine excretion (cytosol to extracellular), periplasmatic
   Putrescine [cytosol] -> Putrescine [periplasm]

253. Putrescine-ABC transport, periplasmatic, EC 3.6.3.31
   ATP [cytosol] + H2O [cytosol] + Putrescine [periplasm] -> ADP [cytosol] + H+ [cytosol] + phosphate [cytosol] + Putrescine [cytosol]

254. putrescine transport in via proton symport, periplasmatic
   H+ [periplasm] + Putrescine [periplasm] -> H+ [cytosol] + Putrescine [cytosol]

255. Putrescine diffusion extracellular to periplasm
   Putrescine [extracellular space] <-> Putrescine [periplasm]

256. L-asparagine diffusion extracellular to periplasm
   L-asparagine [extracellular space] <-> L-asparagine [periplasm]

257. L-asparagine reversible transport via proton symport, periplasmatic
   L-asparagine [periplasm] + H+ [periplasm] <-> L-asparagine [cytosol] + H+ [cytosol]

258. arsenite diffusion extracellular to periplasm
   arsenite [extracellular space] <-> arsenite [periplasm]

259. arsenite transport via diffusion, periplasmatic
   arsenite [periplasm] <-> arsenite [cytosol]

260. arsenate diffusion extracellular to periplasm
   arsenate [extracellular space] <-> arsenate [periplasm]

261. Arsenate transport via permease, periplasmatic
   arsenate [periplasm] <-> arsenate [cytosol]

262. L-aspartate diffusion extracellular to periplasm
   L-aspartate [extracellular space] <-> L-aspartate [periplasm]

263. L-aspartate transport via ABC system, periplasmatic, EC 3.6.3.21
   L-aspartate [periplasm] + ATP [cytosol] + H2O [cytosol] -> ADP [cytosol] + L-aspartate [cytosol] + H+ [cytosol] + phosphate [cytosol]

264. Aspartate transport via proton symport (2 H) irreversible, periplasmatic
   L-aspartate [periplasm] + 2 H+ [periplasm] -> L-aspartate [cytosol] + 2 H+ [cytosol]

265. L-asparate transport via proton symport (3 H), periplasmatic
   L-aspartate [periplasm] + 3 H+ [periplasm] -> L-aspartate [cytosol] + 3 H+ [cytosol]

266. beta-glucuronidase reaction product export atorvastatin-acid, periplasmatic
   atorvastatin-acid [cytosol] -> atorvastatin-acid [periplasm]

267. atorvastatin-acid diffusion extracellular to periplasm
   atorvastatin-acid [extracellular space] <-> atorvastatin-acid [periplasm]

268. atorvastatin-acyl-glucuronide / G2 diffusion extracellular to periplasm
   atorvastatin-acyl-glucuronide / G2 [extracellular space] <-> atorvastatin-acyl-glucuronide / G2 [periplasm]

269. Glucuronate transport in via proton symport atorvastatin-acyl-glucuronide / G2, periplasmatic
   atorvastatin-acyl-glucuronide / G2 [periplasm] + H+ [periplasm] -> atorvastatin-acyl-glucuronide / G2 [cytosol] + H+ [cytosol]

270. atorvastatin-ether-glucuronide -G1 diffusion extracellular to periplasm
   atorvastatin-ether-glucuronide -G1 [extracellular space] <-> atorvastatin-ether-glucuronide -G1 [periplasm]

271. Glucuronate transport in via proton symport atorvastatin-ether-glucuronide -G1, periplasmatic
   atorvastatin-ether-glucuronide -G1 [periplasm] + H+ [periplasm] -> atorvastatin-ether-glucuronide -G1 [cytosol] + H+ [cytosol]

272. atorvastatin-lactone-ether-glucuronide / G3 diffusion extracellular to periplasm
   atorvastatin-lactone-ether-glucuronide / G3 [extracellular space] <-> atorvastatin-lactone-ether-glucuronide / G3 [periplasm]

273. Glucuronate transport in via proton symport atorvastatin-lactone-ether-glucuronide / G3, periplasmatic
   atorvastatin-lactone-ether-glucuronide / G3 [periplasm] + H+ [periplasm] -> atorvastatin-lactone-ether-glucuronide / G3 [cytosol] + H+ [cytosol]

274. beta-glucuronidase reaction product export atorvastatin-lactone, periplasmatic
   atorvastatin-lactone [cytosol] -> atorvastatin-lactone [periplasm]

275. atorvastatin-lactone diffusion extracellular to periplasm
   atorvastatin-lactone [extracellular space] <-> atorvastatin-lactone [periplasm]

276. Bis-(P-Hydroxy-Phenyl)-Pyridyl-2-Methane Glucuronide diffusion extracellular to periplasm
   Bis-(P-Hydroxy-Phenyl)-Pyridyl-2-Methane Glucuronide [extracellular space] <-> Bis-(P-Hydroxy-Phenyl)-Pyridyl-2-Methane Glucuronide [periplasm]

277. Glucuronate transport in via proton symport Bis-(P-Hydroxy-Phenyl)-Pyridyl-2-Methane Glucuronide, periplasmatic
   Bis-(P-Hydroxy-Phenyl)-Pyridyl-2-Methane Glucuronide [periplasm] + H+ [periplasm] -> Bis-(P-Hydroxy-Phenyl)-Pyridyl-2-Methane Glucuronide [cytosol] + H+ [cytosol]

278. beta-glucuronidase reaction product export (Bis-(P-Hydroxyphenyl)-Pyridyl-2-Methane, periplasmatic
   (Bis-(P-Hydroxyphenyl)-Pyridyl-2-Methane [cytosol] -> (Bis-(P-Hydroxyphenyl)-Pyridyl-2-Methane [periplasm]

279. (Bis-(P-Hydroxyphenyl)-Pyridyl-2-Methane diffusion extracellular to periplasm
   (Bis-(P-Hydroxyphenyl)-Pyridyl-2-Methane [extracellular space] <-> (Bis-(P-Hydroxyphenyl)-Pyridyl-2-Methane [periplasm]

280. beta-glucuronidase reaction product export BILR 355, periplasmatic
   BILR 355 [cytosol] -> BILR 355 [periplasm]

281. BILR 355 diffusion extracellular to periplasm
   BILR 355 [extracellular space] <-> BILR 355 [periplasm]

282. BILR M10 diffusion extracellular to periplasm
   BILR M10 [extracellular space] <-> BILR M10 [periplasm]

283. Glucuronate transport in via proton symport BILR M10, periplasmatic
   BILR M10 [periplasm] + H+ [periplasm] -> BILR M10 [cytosol] + H+ [cytosol]

284. BILR M12 diffusion extracellular to periplasm
   BILR M12 [extracellular space] <-> BILR M12 [periplasm]

285. Glucuronate transport in via proton symport BILR M12, periplasmatic
   BILR M12 [periplasm] + H+ [periplasm] -> BILR M12 [cytosol] + H+ [cytosol]

286. beta-glucuronidase reaction product export BILR M14, periplasmatic
   BILR M14 [cytosol] -> BILR M14 [periplasm]

287. BILR M14 diffusion extracellular to periplasm
   BILR M14 [extracellular space] <-> BILR M14 [periplasm]

288. BILR M15 diffusion extracellular to periplasm
   BILR M15 [extracellular space] <-> BILR M15 [periplasm]

289. Glucuronate transport in via proton symport BILR M15, periplasmatic
   BILR M15 [periplasm] + H+ [periplasm] -> BILR M15 [cytosol] + H+ [cytosol]

290. BILR M16 diffusion extracellular to periplasm
   BILR M16 [extracellular space] <-> BILR M16 [periplasm]

291. Glucuronate transport in via proton symport BILR M16, periplasmatic
   BILR M16 [periplasm] + H+ [periplasm] -> BILR M16 [cytosol] + H+ [cytosol]

292. beta-glucuronidase reaction product export BILR M7, periplasmatic
   BILR M7 [cytosol] -> BILR M7 [periplasm]

293. BILR M7 diffusion extracellular to periplasm
   BILR M7 [extracellular space] <-> BILR M7 [periplasm]

294. Bosentan Glucuronide diffusion extracellular to periplasm
   Bosentan Glucuronide [extracellular space] <-> Bosentan Glucuronide [periplasm]

295. Glucuronate transport in via proton symport Bosentan Glucuronide, periplasmatic
   Bosentan Glucuronide [periplasm] + H+ [periplasm] -> Bosentan Glucuronide [cytosol] + H+ [cytosol]

296. beta-glucuronidase reaction product export Bosentan, periplasmatic
   Bosentan [cytosol] -> Bosentan [periplasm]

297. Bosentan diffusion extracellular to periplasm
   Bosentan [extracellular space] <-> Bosentan [periplasm]

298. Biotin diffusion extracellular to periplasm
   Biotin [extracellular space] <-> Biotin [periplasm]

299. Biotin uptake via permease (reversible), periplasmatic
   Biotin [periplasm] <-> Biotin [cytosol]

300. butanesulfonate diffusion extracellular to periplasm
   butanesulfonate [extracellular space] <-> butanesulfonate [periplasm]

301. butanesulfonate transport via ABC system, periplasmatic
   ATP [cytosol] + butanesulfonate [periplasm] + H2O [cytosol] -> ADP [cytosol] + butanesulfonate [cytosol] + H+ [cytosol] + phosphate [cytosol]

302. butyrate diffusion extracellular to periplasm
   Butyrate [extracellular space] <-> Butyrate [periplasm]

303. Butyrate Transport via Proton Symport, Reversible, periplasmatic
   Butyrate [periplasm] + H+ [periplasm] <-> Butyrate [cytosol] + H+ [cytosol]

304. Benzamide transport via proton symport, periplasm
   Benzamide [periplasm] + H+ [periplasm] <-> Benzamide [cytosol] + H+ [cytosol]

305. Benzoic Acid Glucuronide diffusion extracellular to periplasm
   Benzoic Acid Glucuronide [extracellular space] <-> Benzoic Acid Glucuronide [periplasm]

306. Glucuronate transport in via proton symport Benzoic Acid Glucuronide, periplasmatic
   Benzoic Acid Glucuronide [periplasm] + H+ [periplasm] -> Benzoic Acid Glucuronide [cytosol] + H+ [cytosol]

307. beta-glucuronidase reaction product export Benzoate, periplasmatic
   benzoate [cytosol] -> benzoate [periplasm]

308. benzoate diffusion extracellular to periplasm
   benzoate [extracellular space] <-> benzoate [periplasm]

309. chenodeoxycholate diffusion extracellular to periplasm
   chenodeoxycholate [extracellular space] <-> chenodeoxycholate [periplasm]

310. Bile acid transport, chenodeoxycholate, periplasmatic
   chenodeoxycholate [periplasm] + H+ [periplasm] <-> chenodeoxycholate [cytosol] + H+ [cytosol]

311. calcium(2+) diffusion extracellular to periplasm, EC 3.6.3.8
   calcium(2+) [extracellular space] <-> calcium(2+) [periplasm]

312. Calcium transport via proton antiport, irreversible, periplasmatic
   calcium(2+) [periplasm] + H+ [cytosol] -> calcium(2+) [cytosol] + H+ [periplasm]

313. S-carboxy ibuprofen glucuronide diffusion extracellular to periplasm
   S-carboxy ibuprofen glucuronide [extracellular space] <-> S-carboxy ibuprofen glucuronide [periplasm]

314. Glucuronate transport in via proton symport (in),S-carboxy ibuprofen glucuronide, periplasmatic
   S-carboxy ibuprofen glucuronide [periplasm] + H+ [periplasm] -> S-carboxy ibuprofen glucuronide [cytosol] + H+ [cytosol]

315. beta-glucuronidase reaction product export,S-carboxy ibuprofen, periplasmatic
   S-carboxy ibuprofen [cytosol] -> S-carboxy ibuprofen [periplasm]

316. S-carboxy ibuprofen diffusion extracellular to periplasm
   S-carboxy ibuprofen [extracellular space] <-> S-carboxy ibuprofen [periplasm]

317. Cob(I)alamin diffusion extracellular to periplasm
   Cob(I)alamin [extracellular space] <-> Cob(I)alamin [periplasm]

318. Cob(1)alamin transport via ABC system, periplasmatic, EC 3.6.3.33
   ATP [cytosol] + Cob(I)alamin [periplasm] + H2O [cytosol] -> ADP [cytosol] + Cob(I)alamin [cytosol] + H+ [cytosol] + phosphate [cytosol]

319. Cobalamin secretion, periplasmatic
   Cob(I)alamin [cytosol] -> Cob(I)alamin [periplasm]

320. Cob(II)alamin diffusion extracellular to periplasm
   Cob(II)alamin [extracellular space] <-> Cob(II)alamin [periplasm]

321. Cob(II)alamin transport via ABC system, periplasmatic
   ATP [cytosol] + Cob(II)alamin [periplasm] + H2O [cytosol] -> ADP [cytosol] + Cob(II)alamin [cytosol] + H+ [cytosol] + phosphate [cytosol]

322. Carbamazepine Glucuronide diffusion extracellular to periplasm
   Carbamazepine Glucuronide [extracellular space] <-> Carbamazepine Glucuronide [periplasm]

323. Glucuronate transport in via proton symport Carbamazepine Glucuronide, periplasmatic
   Carbamazepine Glucuronide [periplasm] + H+ [periplasm] -> Carbamazepine Glucuronide [cytosol] + H+ [cytosol]

324. beta-glucuronidase reaction product export Carbamazepine, periplasmatic
   Carbamazepine [cytosol] -> Carbamazepine [periplasm]

325. Carbamazepine diffusion extracellular to periplasm
   Carbamazepine [extracellular space] <-> Carbamazepine [periplasm]

326. cadmium transport out via ABC system, periplasmatic
   ATP [cytosol] + Cadmium [cytosol] + H2O [cytosol] -> ADP [cytosol] + Cadmium [periplasm] + H+ [cytosol] + phosphate [cytosol]

327. Cadmium diffusion extracellular to periplasm
   Cadmium [extracellular space] <-> Cadmium [periplasm]

328. CD6168 Glucuronide diffusion extracellular to periplasm
   CD6168 Glucuronide [extracellular space] <-> CD6168 Glucuronide [periplasm]

329. Glucuronate transport in via proton symport CD6168 Glucuronide, periplasmatic
   CD6168 Glucuronide [periplasm] + H+ [periplasm] -> CD6168 Glucuronide [cytosol] + H+ [cytosol]

330. beta-glucuronidase reaction product export CD6168, periplasmatic
   CD6168 [cytosol] -> CD6168 [periplasm]

331. CD6168 diffusion extracellular to periplasm
   CD6168 [extracellular space] <-> CD6168 [periplasm]

332. cellobiose diffusion extracellular to periplasm
   cellobiose [extracellular space] <-> cellobiose [periplasm]

333. cellobiose transport via PEPPyr PTS, periplasmatic
   cellobiose [periplasm] + Phosphoenolpyruvate [cytosol] -> 6-Phospho-beta-D-glucosyl-(1,4)-D-glucose [cytosol] + Pyruvate [cytosol]

334. L-cysteinylglycine diffusion extracellular to periplasm
   L-cysteinylglycine [extracellular space] <-> L-cysteinylglycine [periplasm]

335. L-cysteinylglycine transport via ABC system, periplasmatic
   ATP [cytosol] + L-cysteinylglycine [periplasm] + H2O [cytosol] -> ADP [cytosol] + L-cysteinylglycine [cytosol] + H+ [cytosol] + phosphate [cytosol]

336. Chloramphenicol 3-Glucuronide diffusion extracellular to periplasm
   Chloramphenicol 3-Glucuronide [extracellular space] <-> Chloramphenicol 3-Glucuronide [periplasm]

337. Glucuronate transport in via proton symport Chloramphenicol 3-Glucuronide, periplasmatic
   Chloramphenicol 3-Glucuronide [periplasm] + H+ [periplasm] -> Chloramphenicol 3-Glucuronide [cytosol] + H+ [cytosol]

338. beta-glucuronidase reaction product export Chloramphenicol, periplasmatic
   Chloramphenicol [cytosol] -> Chloramphenicol [periplasm]

339. Chloramphenicol diffusion extracellular to periplasm
   Chloramphenicol [extracellular space] <-> Chloramphenicol [periplasm]

340. Cholate diffusion extracellular to periplasm
   Cholate [extracellular space] <-> Cholate [periplasm]

341. Bile acid transport, cholate, periplasmatic
   Cholate [periplasm] + H+ [periplasm] <-> Cholate [cytosol] + H+ [cytosol]

342. Choline diffusion extracellular to periplasm
   Choline [extracellular space] <-> Choline [periplasm]

343. choline transport via proton symport, reversible, periplasmatic
   Choline [periplasm] + H+ [periplasm] <-> Choline [cytosol] + H+ [cytosol]

344. Citrate diffusion extracellular to periplasm
   Citrate [extracellular space] <-> Citrate [periplasm]

345. Citrate transport via succinate antiport, periplasmatic
   Citrate [periplasm] + Succinate [cytosol] <-> Citrate [cytosol] + Succinate [periplasm]

346. succinate transport via proton symport (2 H), periplasmatic
   2 H+ [periplasm] + Succinate [periplasm] -> 2 H+ [cytosol] + Succinate [cytosol]

347. Succinate transport via diffusion, periplasmatic
   Succinate [cytosol] <-> Succinate [periplasm]

348. Succintate transport via proton symport (3 H), periplasmatic
   3 H+ [periplasm] + Succinate [periplasm] -> 3 H+ [cytosol] + Succinate [cytosol]

349. Succinate diffusion extracellular to periplasm
   Succinate [extracellular space] <-> Succinate [periplasm]

350. iron (III) dicitrate transport via ABC system, periplasmatic
   ATP [cytosol] + 2 Citrate [periplasm] + Fe3+ [periplasm] + H2O [cytosol] -> ADP [cytosol] + 2 Citrate [cytosol] + Fe3+ [cytosol] + H+ [cytosol] + phosphate [cytosol]

351. Carboxycelecoxib Glucuronide diffusion extracellular to periplasm
   Carboxycelecoxib Glucuronide [extracellular space] <-> Carboxycelecoxib Glucuronide [periplasm]

352. Glucuronate transport in via proton symport Carboxycelecoxib Glucuronide, periplasmatic
   Carboxycelecoxib Glucuronide [periplasm] + H+ [periplasm] -> Carboxycelecoxib Glucuronide [cytosol] + H+ [cytosol]

353. beta-glucuronidase reaction product export Carboxycelecoxib, periplasmatic
   Carboxycelecoxib [cytosol] -> Carboxycelecoxib [periplasm]

354. Carboxycelecoxib diffusion extracellular to periplasm
   Carboxycelecoxib [extracellular space] <-> Carboxycelecoxib [periplasm]

355. Celecoxib Glucuronide diffusion extracellular to periplasm
   Celecoxib Glucuronide [extracellular space] <-> Celecoxib Glucuronide [periplasm]

356. Glucuronate transport in via proton symport Celecoxib Glucuronide, periplasmatic
   Celecoxib Glucuronide [periplasm] + H+ [periplasm] -> Celecoxib Glucuronide [cytosol] + H+ [cytosol]

357. beta-glucuronidase reaction product export Celecoxib, periplasmatic
   Celecoxib [cytosol] -> Celecoxib [periplasm]

358. Celecoxib diffusion extracellular to periplasm
   Celecoxib [extracellular space] <-> Celecoxib [periplasm]

359. beta-glucuronidase reaction product export Clopidogrel Carboxylic Acid, periplasmatic
   Clopidogrel Carboxylic Acid [cytosol] -> Clopidogrel Carboxylic Acid [periplasm]

360. Clopidogrel Carboxylic Acid diffusion extracellular to periplasm
   Clopidogrel Carboxylic Acid [extracellular space] <-> Clopidogrel Carboxylic Acid [periplasm]

361. Clopidogrel Acyl-Beta-D-Glucuronide diffusion extracellular to periplasm
   Clopidogrel Acyl-Beta-D-Glucuronide [extracellular space] <-> Clopidogrel Acyl-Beta-D-Glucuronide [periplasm]

362. Glucuronate transport in via proton symport Clopidogrel Acyl-Beta-D-Glucuronide, periplasmatic
   Clopidogrel Acyl-Beta-D-Glucuronide [periplasm] + H+ [periplasm] -> Clopidogrel Acyl-Beta-D-Glucuronide [cytosol] + H+ [cytosol]

363. Chloride diffusion extracellular to periplasm
   Chloride [extracellular space] <-> Chloride [periplasm]

364. Major Facilitator(MFS) TCDB:2.A.1.14.6, periplasmatic
   Chloride [periplasm] <-> Chloride [cytosol]

365. carbon dioxide diffusion extracellular to periplasm
   CO2 [extracellular space] <-> CO2 [periplasm]

366. CO2 Transporter via Diffusion, periplasmatic
   CO2 [periplasm] <-> CO2 [cytosol]

367. Co2+ diffusion extracellular to periplasm
   Co2+ [extracellular space] <-> Co2+ [periplasm]

368. cobalt transport in/out via permease (no H+), periplasmatic
   Co2+ [cytosol] <-> Co2+ [periplasm]

369. L-Carnitine diffusion extracellular to periplasm
   L-Carnitine [extracellular space] <-> L-Carnitine [periplasm]

370. Carnitine/butyrobetaine antiporter, periplasmatic
   L-Carnitine [periplasm] + gamma-butyrobetaine [cytosol] <-> L-Carnitine [cytosol] + gamma-butyrobetaine [periplasm]

371. gamma-butyrobetaine diffusion extracellular to periplasm
   gamma-butyrobetaine [extracellular space] <-> gamma-butyrobetaine [periplasm]

372. beta-glucuronidase reaction product export cerivastatin-M1, periplasmatic
   cerivastatin-M1 [cytosol] -> cerivastatin-M1 [periplasm]

373. cerivastatin-M1 diffusion extracellular to periplasm
   cerivastatin-M1 [extracellular space] <-> cerivastatin-M1 [periplasm]

374. beta-glucuronidase reaction product export cerivastatin-M23, periplasmatic
   cerivastatin-M23 [cytosol] -> cerivastatin-M23 [periplasm]

375. cerivastatin-M23 diffusion extracellular to periplasm
   cerivastatin-M23 [extracellular space] <-> cerivastatin-M23 [periplasm]

376. cytosine diffusion extracellular to periplasm
   cytosine [extracellular space] <-> cytosine [periplasm]

377. cytosine transport in via proton symport, periplasmatic
   cytosine [periplasm] + H+ [periplasm] -> cytosine [cytosol] + H+ [cytosol]

378. crotonobetaine diffusion extracellular to periplasm
   crotonobetaine [extracellular space] <-> crotonobetaine [periplasm]

379. Crotonobetaine transport, periplasmatic
   crotonobetaine [cytosol] -> crotonobetaine [periplasm]

380. Cu2+ diffusion extracellular to periplasm
   Cu2+ [extracellular space] <-> Cu2+ [periplasm]

381. Copper transport via ABC system, periplasmatic
   ATP [cytosol] + Cu2+ [periplasm] + H2O [cytosol] -> ADP [cytosol] + Cu2+ [cytosol] + H+ [cytosol] + phosphate [cytosol]

382. Copper export via ATPase, periplasmatic
   ATP [cytosol] + Cu2+ [cytosol] + H2O [cytosol] -> ADP [cytosol] + Cu2+ [periplasm] + H+ [cytosol] + phosphate [cytosol]

383. cerivastatin-M1-glucuronide diffusion extracellular to periplasm
   cerivastatin-M1-glucuronide [extracellular space] <-> cerivastatin-M1-glucuronide [periplasm]

384. Glucuronate transport in via proton symport cerivastatin-M1-glucuronide, periplasmatic
   cerivastatin-M1-glucuronide [periplasm] + H+ [periplasm] -> cerivastatin-M1-glucuronide [cytosol] + H+ [cytosol]

385. cerivastatin-M23-glucuronide diffusion extracellular to periplasm
   cerivastatin-M23-glucuronide [extracellular space] <-> cerivastatin-M23-glucuronide [periplasm]

386. Glucuronate transport in via proton symport cerivastatin-M23-glucuronide, periplasmatic
   cerivastatin-M23-glucuronide [periplasm] + H+ [periplasm] -> cerivastatin-M23-glucuronide [cytosol] + H+ [cytosol]

387. Cyanate diffusion extracellular to periplasm
   Cyanate [extracellular space] <-> Cyanate [periplasm]

388. Cyanate transport via proton symport, periplasmatic
   Cyanate [periplasm] + H+ [periplasm] -> Cyanate [cytosol] + H+ [cytosol]

389. Cytidine diffusion extracellular to periplasm
   Cytidine [extracellular space] <-> Cytidine [periplasm]

390. cytidine transport in via proton symport, periplasmatic
   Cytidine [periplasm] + H+ [periplasm] -> Cytidine [cytosol] + H+ [cytosol]

391. Cytidine Transport in via Sodium Symport, periplasmatic
   Cytidine [periplasm] + Sodium [periplasm] -> Cytidine [cytosol] + Sodium [cytosol]

392. Clonazepam diffusion extracellular to periplasm
   Clonazepam [extracellular space] <-> Clonazepam [periplasm]

393. Deaminated Amiodarone Glucuronide (M14) diffusion extracellular to periplasm
   Deaminated Amiodarone Glucuronide (M14) [extracellular space] <-> Deaminated Amiodarone Glucuronide (M14) [periplasm]

394. Glucuronate transport in via proton symport Deaminated Amiodarone Glucuronide (M14), periplasmatic
   Deaminated Amiodarone Glucuronide (M14) [periplasm] + H+ [periplasm] -> Deaminated Amiodarone Glucuronide (M14) [cytosol] + H+ [cytosol]

395. beta-glucuronidase reaction product export Deaminated Amiodarone (M5), periplasmatic
   Deaminated Amiodarone (M5) [cytosol] -> Deaminated Amiodarone (M5) [periplasm]

396. Deaminated Amiodarone (M5) diffusion extracellular to periplasm
   Deaminated Amiodarone (M5) [extracellular space] <-> Deaminated Amiodarone (M5) [periplasm]

397. 2-deoxyadenosine diffusion extracellular to periplasm
   2-deoxyadenosine [extracellular space] <-> 2-deoxyadenosine [periplasm]

398. deoxyadenosine transport in via proton symport reversible, periplasmatic
   2-deoxyadenosine [periplasm] + H+ [periplasm] <-> 2-deoxyadenosine [cytosol] + H+ [cytosol]

399. Diclofenac Acyl Glucuronide diffusion extracellular to periplasm
   Diclofenac Acyl Glucuronide [extracellular space] <-> Diclofenac Acyl Glucuronide [periplasm]

400. Glucuronate transport in via proton symport Diclofenac Acyl Glucuronide, periplasmatic
   Diclofenac Acyl Glucuronide [periplasm] + H+ [periplasm] -> Diclofenac Acyl Glucuronide [cytosol] + H+ [cytosol]

401. beta-glucuronidase reaction product export Diclofenac, periplasmatic
   Diclofenac [cytosol] -> Diclofenac [periplasm]

402. Diclofenac diffusion extracellular to periplasm
   Diclofenac [extracellular space] <-> Diclofenac [periplasm]

403. deoxycholic acid diffusion extracellular to periplasm
   deoxycholic acid [extracellular space] <-> deoxycholic acid [periplasm]

404. Deoxycytidine diffusion extracellular to periplasm
   Deoxycytidine [extracellular space] <-> Deoxycytidine [periplasm]

405. deoxycytidine transport in via proton symport reversible, periplasmatic
   Deoxycytidine [periplasm] + H+ [periplasm] <-> Deoxycytidine [cytosol] + H+ [cytosol]

406. Di-N-Desethylamiodarone Glucuronide Conjugate (DDEA_Glc)  diffusion extracellular to periplasm
   Di-N-Desethylamiodarone Glucuronide Conjugate (DDEA_Glc) [extracellular space] <-> Di-N-Desethylamiodarone Glucuronide Conjugate (DDEA_Glc) [periplasm]

407. Glucuronate transport in via proton symport Di-N-Desethylamiodarone Glucuronide Conjugate (DDEA_Glc), periplasmatic
   Di-N-Desethylamiodarone Glucuronide Conjugate (DDEA_Glc) [periplasm] + H+ [periplasm] -> Di-N-Desethylamiodarone Glucuronide Conjugate (DDEA_Glc) [cytosol] + H+ [cytosol]

408. beta-glucuronidase reaction product export Di-N-Desethylamiodarone (DDEA), periplasmatic
   Di-N-Desethylamiodarone (DDEA) [cytosol] -> Di-N-Desethylamiodarone (DDEA) [periplasm]

409. Di-N-Desethylamiodarone (DDEA)  diffusion extracellular to periplasm
   Di-N-Desethylamiodarone (DDEA) [extracellular space] <-> Di-N-Desethylamiodarone (DDEA) [periplasm]

410. Desmethylastemozole Glucuronide diffusion extracellular to periplasm
   Desmethylastemozole Glucuronide [extracellular space] <-> Desmethylastemozole Glucuronide [periplasm]

411. Glucuronate transport in via proton symport Desmethylastemozole Glucuronide, periplasmatic
   Desmethylastemozole Glucuronide [periplasm] + H+ [periplasm] -> Desmethylastemozole Glucuronide [cytosol] + H+ [cytosol]

412. beta-glucuronidase reaction product export Desmethylastemizole, periplasmatic
   Desmethylastemizole [cytosol] -> Desmethylastemizole [periplasm]

413. Desmethylastemizole diffusion extracellular to periplasm
   Desmethylastemizole [extracellular space] <-> Desmethylastemizole [periplasm]

414. Gemcitabine diffusion extracellular to periplasm
   Gemcitabine [extracellular space] <-> Gemcitabine [periplasm]

415. Cytidine Deaminase (Gemcitabine), periplasmatic
   Gemcitabine + H2O + H+ -> 2,2-Difluorodeoxyuridine + Ammonium  (periplasm)

416. 2,2-Difluorodeoxyuridine diffusion extracellular to periplasm
   2,2-Difluorodeoxyuridine [extracellular space] <-> 2,2-Difluorodeoxyuridine [periplasm]

417. glycochenodeoxycholate diffusion extracellular to periplasm
   glycochenodeoxycholate [extracellular space] <-> glycochenodeoxycholate [periplasm]

418. Deoxyguanosine diffusion extracellular to periplasm
   Deoxyguanosine [extracellular space] <-> Deoxyguanosine [periplasm]

419. deoxyguanosine transport in via proton symport, periplasmatic
   Deoxyguanosine [periplasm] + H+ [periplasm] -> Deoxyguanosine [cytosol] + H+ [cytosol]

420. 5,6-Dihydro-5-fluorouracil diffusion extracellular to periplasm
   5,6-Dihydro-5-fluorouracil [extracellular space] <-> 5,6-Dihydro-5-fluorouracil [periplasm]

421. 5,6-Dihydro 5-Fluoro Uracil Transport via Faciliated Diffusion, periplasmatic
   5,6-Dihydro-5-fluorouracil [periplasm] <-> 5,6-Dihydro-5-fluorouracil [cytosol]

422. 2,3-dihydroxicinnamic acid diffusion extracellular to periplasm
   2,3-dihydroxicinnamic acid [extracellular space] <-> 2,3-dihydroxicinnamic acid [periplasm]

423. 2,3-dihydroxicinnamic acid transport in via proton symport reversible, periplasmatic
   2,3-dihydroxicinnamic acid [periplasm] + H+ [periplasm] <-> 2,3-dihydroxicinnamic acid [cytosol] + H+ [cytosol]

424. 3-(2,3-Dihydroxyphenyl)propanoate diffusion extracellular to periplasm
   3-(2,3-Dihydroxyphenyl)propanoate [extracellular space] <-> 3-(2,3-Dihydroxyphenyl)propanoate [periplasm]

425. 3-(2,3-Dihydroxyphenyl)propanoate transport in via proton symport reversible, periplasmatic
   3-(2,3-Dihydroxyphenyl)propanoate [periplasm] + H+ [periplasm] <-> 3-(2,3-Dihydroxyphenyl)propanoate [cytosol] + H+ [cytosol]

426. Digoxin 16-Glucuronide diffusion extracellular to periplasm
   Digoxin 16-Glucuronide [extracellular space] <-> Digoxin 16-Glucuronide [periplasm]

427. Glucuronate transport in via proton symport Digoxin 16-Glucuronide, periplasmatic
   Digoxin 16-Glucuronide [periplasm] + H+ [periplasm] -> Digoxin 16-Glucuronide [cytosol] + H+ [cytosol]

428. beta-glucuronidase reaction product export Digoxin, periplasmatic
   Digoxin [cytosol] -> Digoxin [periplasm]

429. Digoxin diffusion extracellular to periplasm
   Digoxin [extracellular space] <-> Digoxin [periplasm]

430. Deoxyinosine diffusion extracellular to periplasm
   Deoxyinosine [extracellular space] <-> Deoxyinosine [periplasm]

431. deoxyinosine transport in via proton symport, periplasmatic
   Deoxyinosine [periplasm] + H+ [periplasm] -> Deoxyinosine [cytosol] + H+ [cytosol]

432. Deleobuvir Glucuronide diffusion extracellular to periplasm
   Deleobuvir Glucuronide [extracellular space] <-> Deleobuvir Glucuronide [periplasm]

433. Glucuronate transport in via proton symport Deleobuvir Glucuronide, periplasmatic
   Deleobuvir Glucuronide [periplasm] + H+ [periplasm] -> Deleobuvir Glucuronide [cytosol] + H+ [cytosol]

434. beta-glucuronidase reaction product export Deleobuvir, periplasmatic
   Deleobuvir [cytosol] -> Deleobuvir [periplasm]

435. Deleobuvir diffusion extracellular to periplasm
   Deleobuvir [extracellular space] <-> Deleobuvir [periplasm]

436. Dimethylamine diffusion extracellular to periplasm
   Dimethylamine [extracellular space] <-> Dimethylamine [periplasm]

437. Dimethylamine transport via proton symport, reversible, periplasmatic
   Dimethylamine [periplasm] + H+ [periplasm] <-> Dimethylamine [cytosol] + H+ [cytosol]

438. Dimethyl sulfoxide diffusion extracellular to periplasm
   Dimethyl sulfoxide [extracellular space] <-> Dimethyl sulfoxide [periplasm]

439. Dimethyl sulfide diffusion extracellular to periplasm
   Dimethyl sulfide [extracellular space] <-> Dimethyl sulfide [periplasm]

440. beta-glucuronidase reaction product export 5-O-Desmethyl Donepezil, periplasmatic
   5-O-Desmethyl Donepezil [cytosol] -> 5-O-Desmethyl Donepezil [periplasm]

441. 5-O-Desmethyl Donepezil diffusion extracellular to periplasm
   5-O-Desmethyl Donepezil [extracellular space] <-> 5-O-Desmethyl Donepezil [periplasm]

442. beta-glucuronidase reaction product export 6-O-Desmethyldonepezil, periplasmatic
   6-O-Desmethyldonepezil [cytosol] -> 6-O-Desmethyldonepezil [periplasm]

443. 6-O-Desmethyldonepezil diffusion extracellular to periplasm
   6-O-Desmethyldonepezil [extracellular space] <-> 6-O-Desmethyldonepezil [periplasm]

444. Donepezil Metabolite M11 diffusion extracellular to periplasm
   Donepezil Metabolite M11 [extracellular space] <-> Donepezil Metabolite M11 [periplasm]

445. Glucuronate transport in via proton symport Donepezil Metabolite M11, periplasmatic
   Donepezil Metabolite M11 [periplasm] + H+ [periplasm] -> Donepezil Metabolite M11 [cytosol] + H+ [cytosol]

446. Donepezil Metabolite M12 diffusion extracellular to periplasm
   Donepezil Metabolite M12 [extracellular space] <-> Donepezil Metabolite M12 [periplasm]

447. Glucuronate transport in via proton symport Donepezil Metabolite M12, periplasmatic
   Donepezil Metabolite M12 [periplasm] + H+ [periplasm] -> Donepezil Metabolite M12 [cytosol] + H+ [cytosol]

448. Donepezil Metabolite M13 diffusion extracellular to periplasm
   Donepezil Metabolite M13 [extracellular space] <-> Donepezil Metabolite M13 [periplasm]

449. Glucuronate transport in via proton symport Donepezil Metabolite M13, periplasmatic
   Donepezil Metabolite M13 [periplasm] + H+ [periplasm] -> Donepezil Metabolite M13 [cytosol] + H+ [cytosol]

450. Donepezil Metabolite M14 diffusion extracellular to periplasm
   Donepezil Metabolite M14 [extracellular space] <-> Donepezil Metabolite M14 [periplasm]

451. Glucuronate transport in via proton symport Donepezil Metabolite M14, periplasmatic
   Donepezil Metabolite M14 [periplasm] + H+ [periplasm] -> Donepezil Metabolite M14 [cytosol] + H+ [cytosol]

452. beta-glucuronidase reaction product export Donepezil Metabolite M9, periplasmatic
   Donepezil Metabolite M9 [cytosol] -> Donepezil Metabolite M9 [periplasm]

453. Donepezil Metabolite M9 diffusion extracellular to periplasm
   Donepezil Metabolite M9 [extracellular space] <-> Donepezil Metabolite M9 [periplasm]

454. Etravarine Dihydroxylated Glucuronide diffusion extracellular to periplasm
   Etravarine Dihydroxylated Glucuronide [extracellular space] <-> Etravarine Dihydroxylated Glucuronide [periplasm]

455. Glucuronate transport in via proton symport Etravarine Dihydroxylated Glucuronide, periplasmatic
   Etravarine Dihydroxylated Glucuronide [periplasm] + H+ [periplasm] -> Etravarine Dihydroxylated Glucuronide [cytosol] + H+ [cytosol]

456. beta-glucuronidase reaction product export Etravarine Dihydroxylated (M4  M5  M6), periplasmatic
   Etravarine Dihydroxylated (M4, M5, M6) [cytosol] -> Etravarine Dihydroxylated (M4, M5, M6) [periplasm]